Purine metabolism in Klebsiella aerogenes
Subsystem of Klebsiella_aerogenes_MODEL (pavan-kumar-s/community_modelling), a genome-scale metabolic model of Klebsiella aerogenes. It holds 92 reactions and 76 genes.
The model file names no subsystems; reactions are grouped by the subsystem or pathway that their identifiers have in BiGG, VMH, KEGG or MetaCyc, so a group may be only a fragment of its pathway.

1. ATP:AMP phosphotransferase, EC 2.7.4.3
   ATP + AMP + H+ <-> 2 ADP  (cytosol)
   Genes: Klebsiella_aerogenes.CDS.2530

2. ATP:sulfate adenylyltransferase, EC 2.7.7.4
   ATP + Sulfate <-> PPi + APS  (cytosol)
   Genes: Klebsiella_aerogenes.CDS.1709 or Klebsiella_aerogenes.CDS.1708

3. ATP:adenylylsulfate 3'-phosphotransferase, EC 2.7.1.25
   ATP + APS -> ADP + 3-phosphoadenylylsulfate + H+  (cytosol)
   Genes: Klebsiella_aerogenes.CDS.1707

4. XTP pyrophosphohydrolase, EC 3.6.1.19, 3.6.1.-, 3.6.1.66
   H2O + XTP -> PPi + 2 H+ + XMP  (cytosol)
   Genes: Klebsiella_aerogenes.CDS.1947

5. Xanthosine-5'-phosphate:L-glutamine amido-ligase (AMP-forming), EC 6.3.5.2
   H2O + ATP + L-Glutamine + XMP -> PPi + AMP + L-Glutamate + 3 H+ + GMP  (cytosol)
   Genes: Klebsiella_aerogenes.CDS.4284 or Klebsiella_aerogenes.CDS.4284

6. inosine-5'-phosphate:NADP+ oxidoreductase (aminating), EC 1.7.1.7, 1.6.6.8
   NADPH + 2 H+ + GMP -> NADP + NH3 + IMP  (cytosol)
   Genes: Klebsiella_aerogenes.CDS.3030

7. IMP:L-aspartate ligase (GDP-forming), EC 6.3.4.4
   GTP + L-Aspartate + IMP -> Phosphate + GDP + 2 H+ + Adenylosuccinate  (cytosol)
   Genes: Klebsiella_aerogenes.CDS.3293

8. N6-(1,2-dicarboxyethyl)AMP AMP-lyase (fumarate-forming), EC 4.3.2.2
   Adenylosuccinate <-> AMP + Fumarate  (cytosol)
   Genes: Klebsiella_aerogenes.CDS.4559 or Klebsiella_aerogenes.CDS.4559

9. 1-(5'-Phosphoribosyl)-5-amino-4-(N-succinocarboxamide)-imidazole AMP-lyase, EC 4.3.2.2
   SAICAR <-> H+ + Fumarate + AICAR  (cytosol)
   Genes: Klebsiella_aerogenes.CDS.4559

10. 1-(5'-Phosphoribosyl)-5-amino-4-imidazolecarboxamide:pyrophosphate phosphoribosyltransferase, EC 2.4.2.7
   PPi + H+ + AICAR <-> PRPP + 5-Amino-4-imidazolecarboxyamide  (cytosol)
   Genes: Klebsiella_aerogenes.CDS.2525

11. IMP:diphosphate phospho-D-ribosyltransferase, EC 2.4.2.8
   PRPP + HYXN -> PPi + H+ + IMP  (cytosol)
   Genes: Klebsiella_aerogenes.CDS.3057

12. Inosine 5'-monophosphate phosphohydrolase, EC 3.1.3.99, 3.1.3.5
   H2O + IMP -> Phosphate + Inosine  (cytosol)
   Genes: Klebsiella_aerogenes.CDS.1701 or Klebsiella_aerogenes.CDS.2535 or (Klebsiella_aerogenes.CDS.1701 and Klebsiella_aerogenes.CDS.4277)

13. inosine:phosphate alpha-D-ribosyltransferase, EC 2.4.2.15, 2.4.2.1
   Phosphate + Inosine <-> HYXN + Ribose 1-phosphate  (cytosol)
   Genes: Klebsiella_aerogenes.CDS.2886

14. hypoxanthine:NAD+ oxidoreductase, EC 1.17.1.4
   H2O + NAD + HYXN <-> NADH + H+ + XAN  (cytosol)
   Genes: Klebsiella_aerogenes.CDS.1370 or Klebsiella_aerogenes.CDS.1369

15. xanthine:NAD+ oxidoreductase, EC 1.1.1.204, 1.17.1.4
   H2O + NAD + XAN -> NADH + H+ + Urate  (cytosol)
   Genes: Klebsiella_aerogenes.CDS.1370 and Klebsiella_aerogenes.CDS.1369

16. Xanthosine ribohydrolase, EC 3.2.2.8, 3.2.2.1
   H2O + Xanthosine <-> D-Ribose + XAN  (cytosol)
   Genes: Klebsiella_aerogenes.CDS.2938

17. Adenosine ribohydrolase, EC 3.2.2.8, 3.2.2.1, 3.2.2.7
   H2O + Adenosine <-> D-Ribose + Adenine  (cytosol)
   Genes: Klebsiella_aerogenes.CDS.2938

18. Inosine ribohydrolase, EC 3.2.2.8, 3.2.2.1, 3.2.2.2
   H2O + Inosine <-> D-Ribose + HYXN  (cytosol)
   Genes: Klebsiella_aerogenes.CDS.2938

19. Guanosine ribohydrolase, EC 3.2.2.8, 3.2.2.1
   H2O + Guanosine <-> D-Ribose + Guanine  (cytosol)
   Genes: Klebsiella_aerogenes.CDS.2938

20. guanosine:phosphate alpha-D-ribosyltransferase, EC 2.4.2.15, 2.4.2.1
   Phosphate + Guanosine <-> Guanine + Ribose 1-phosphate  (cytosol)
   Genes: Klebsiella_aerogenes.CDS.2886

21. GMP:diphosphate 5-phospho-alpha-D-ribosyltransferase, EC 2.4.2.8, 2.4.2.22, 2.4.2.7
   PRPP + Guanine -> PPi + H+ + GMP  (cytosol)
   Genes: Klebsiella_aerogenes.CDS.3057 or Klebsiella_aerogenes.CDS.2321

22. Guanosine 5'-monophosphate phosphohydrolase, EC 3.1.3.5
   H2O + GMP -> Phosphate + Guanosine  (cytosol)
   Genes: Klebsiella_aerogenes.CDS.1701 or Klebsiella_aerogenes.CDS.2535 or (Klebsiella_aerogenes.CDS.4277 and Klebsiella_aerogenes.CDS.1701)

23. ATP:guanosine 5'-phosphotransferase, EC 2.7.1.73
   ATP + Guanosine -> ADP + H+ + GMP  (cytosol)
   Genes: Klebsiella_aerogenes.CDS.2532

24. ATP:GMP phosphotransferase, EC 2.7.4.8
   ATP + H+ + GMP <-> ADP + GDP  (cytosol)
   Genes: Klebsiella_aerogenes.CDS.3820

25. Deoxyguanosine:orthophosphate ribosyltransferase, EC 2.4.2.4, 2.4.2.1
   Phosphate + Deoxyguanosine <-> Guanine + deoxyribose-1-phosphate  (cytosol)
   Genes: Klebsiella_aerogenes.CDS.2886

26. Guanine aminohydrolase, EC 3.5.4.3
   H2O + H+ + Guanine -> NH3 + XAN  (cytosol)
   Genes: Klebsiella_aerogenes.CDS.1040 and Klebsiella_aerogenes.CDS.17

27. XMP:pyrophosphate phosphoribosyltransferase, EC 2.4.2.8, 2.4.2.22
   PRPP + XAN -> PPi + H+ + XMP  (cytosol)
   Genes: Klebsiella_aerogenes.CDS.2321

28. Xanthosine 5'-phosphate phosphohydrolase, EC 3.1.3.5
   H2O + XMP -> Phosphate + Xanthosine  (cytosol)
   Genes: Klebsiella_aerogenes.CDS.1701 or Klebsiella_aerogenes.CDS.2535 or (Klebsiella_aerogenes.CDS.4277 and Klebsiella_aerogenes.CDS.1701)

29. Xanthosine:orthophosphate ribosyltransferase, EC 2.4.2.-, 2.4.2.1
   Phosphate + Xanthosine <-> XAN + Ribose 1-phosphate  (cytosol)
   Genes: Klebsiella_aerogenes.CDS.2886

30. Adenosine:phosphate alpha-D-ribosyltransferase, EC 2.4.2.1
   Phosphate + Adenosine <-> Adenine + Ribose 1-phosphate  (cytosol)
   Genes: Klebsiella_aerogenes.CDS.2886

31. Adenine aminohydrolase, EC 3.5.4.2
   H2O + H+ + Adenine -> NH3 + HYXN  (cytosol)
   Genes: Klebsiella_aerogenes.CDS.210

32. Deoxyinosine:orthophosphate ribosyltransferase, EC 2.4.2.4, 2.4.2.1
   Phosphate + Deoxyinosine <-> HYXN + deoxyribose-1-phosphate  (cytosol)
   Genes: Klebsiella_aerogenes.CDS.2886

33. Deoxyadenosine:orthophosphate ribosyltransferase, EC 2.4.2.1
   Phosphate + Deoxyadenosine <-> Adenine + deoxyribose-1-phosphate  (cytosol)
   Genes: Klebsiella_aerogenes.CDS.2886

34. AMP phosphoribohydrolase, EC 3.2.2.4
   H2O + AMP <-> ribose-5-phosphate + Adenine  (cytosol)
   Genes: Klebsiella_aerogenes.CDS.314

35. AMP:diphosphate phospho-D-ribosyltransferase, EC 2.4.2.8, 2.4.2.7
   PRPP + Adenine -> PPi + AMP + H+  (cytosol)
   Genes: Klebsiella_aerogenes.CDS.2525

36. IMP:NAD+ oxidoreductase, EC 1.1.1.205
   H2O + NAD + IMP <-> NADH + H+ + XMP  (cytosol)
   Genes: Klebsiella_aerogenes.CDS.4285

37. ATP:inosine 5'-phosphotransferase, EC 2.7.1.73
   ATP + Inosine -> ADP + H+ + IMP  (cytosol)
   Genes: Klebsiella_aerogenes.CDS.2532

38. IMP 1,2-hydrolase (decyclizing), EC 2.1.2.3, 3.5.4.10
   H2O + IMP <-> FAICAR  (cytosol)
   Genes: Klebsiella_aerogenes.CDS.4838

39. 10-Formyltetrahydrofolate:5'-phosphoribosyl-5-amino-4-imidazolecarboxamide formyltransferase, EC 2.1.2.3
   10-Formyltetrahydrofolate + AICAR <-> Tetrahydrofolate + FAICAR  (cytosol)
   Genes: Klebsiella_aerogenes.CDS.4838

40. 10-Formyltetrahydrofolate:5'-phosphoribosylglycinamide formyltransferase, EC 2.1.2.2
   10-Formyltetrahydrofolate + GAR <-> H+ + Tetrahydrofolate + N-Formyl-GAR  (cytosol)
   Genes: Klebsiella_aerogenes.CDS.4271

41. 5'-Phosphoribosylformylglycinamide:L-glutamine amido-ligase (ADP-forming), EC 6.3.5.3
   H2O + ATP + L-Glutamine + N-Formyl-GAR -> ADP + Phosphate + L-Glutamate + H+ + 5'-Phosphoribosylformylglycinamidine  (cytosol)
   Genes: Klebsiella_aerogenes.CDS.4324

42. 2-(Formamido)-N1-(5-phosphoribosyl)acetamidine cyclo-ligase (ADP-forming), EC 6.3.3.1
   ATP + 5'-Phosphoribosylformylglycinamidine -> ADP + Phosphate + H+ + AIR  (cytosol)
   Genes: Klebsiella_aerogenes.CDS.4270

43. 5-amino-1-(5-phospho-D-ribosyl)imidazole:carbon-dioxide ligase (ADP-forming), EC 6.3.4.18
   ATP + H2CO3 + AIR -> ADP + Phosphate + H+ + 5-phosphoribosyl-5-carboxyaminoimidazole  (cytosol)
   Genes: Klebsiella_aerogenes.CDS.2551

44. 5-carboxyamino-1-(5-phospho-D-ribosyl)imidazole carboxymutase, EC 5.4.99.18
   5-phosphoribosyl-5-carboxyaminoimidazole <-> 5'-Phosphoribosyl-4-carboxy-5-aminoimidazole  (cytosol)
   Genes: Klebsiella_aerogenes.CDS.2552

45. 1-(5-Phosphoribosyl)-5-amino-4-carboxyimidazole:L-aspartate ligase (ADP-forming), EC 6.3.2.6
   ATP + L-Aspartate + 5'-Phosphoribosyl-4-carboxy-5-aminoimidazole -> ADP + Phosphate + H+ + SAICAR  (cytosol)
   Genes: Klebsiella_aerogenes.CDS.4256

46. 5-phosphoribosylamine:diphosphate phospho-alpha-D-ribosyltransferase (glutamate-amidating), EC 2.4.2.14
   H2O + L-Glutamine + PRPP -> PPi + L-Glutamate + H+ + 5-Phosphoribosylamine  (cytosol)
   Genes: Klebsiella_aerogenes.CDS.47

47. 5-Phospho-D-ribosylamine:glycine ligase (ADP-forming), EC 6.3.4.13
   ATP + Glycine + 5-Phosphoribosylamine -> ADP + Phosphate + H+ + GAR  (cytosol)
   Genes: Klebsiella_aerogenes.CDS.4839

48. 2'-Deoxyguanosine 5'-triphosphate:oxydized-thioredoxin 2'-oxidoreductase, EC 1.17.4.2
   GTP + trdrd -> H2O + dGTP + trdox  (cytosol)
   Genes: Klebsiella_aerogenes.CDS.3358

49. dGTP:pyruvate 2-O-phosphotransferase, EC 2.7.1.40
   Pyruvate + dGTP <-> Phosphoenolpyruvate + H+ + dGDP  (cytosol)
   Genes: Klebsiella_aerogenes.CDS.1454 and Klebsiella_aerogenes.CDS.387

50. dATP:pyruvate 2-O-phosphotransferase, EC 2.7.1.40
   Pyruvate + dATP <-> Phosphoenolpyruvate + H+ + dADP  (cytosol)
   Genes: Klebsiella_aerogenes.CDS.1454 and Klebsiella_aerogenes.CDS.387

51. ATP:dAMP phosphotransferase, EC 2.7.4.11, 2.7.4.3
   ATP + H+ + dAMP <-> ADP + dADP  (cytosol)
   Genes: Klebsiella_aerogenes.CDS.2530

52. ATP:dADP phosphotransferase, EC 2.7.4.6
   ATP + dADP <-> ADP + dATP  (cytosol)
   Genes: Klebsiella_aerogenes.CDS.4297

53. ATP:(d)GMP phosphotransferase, EC 2.7.4.12, 2.7.4.8
   ATP + H+ + dGMP <-> ADP + dGDP  (cytosol)
   Genes: Klebsiella_aerogenes.CDS.3820

54. ATP:dGDP phosphotransferase, EC 2.7.4.6
   ATP + dGDP <-> ADP + dGTP  (cytosol)
   Genes: Klebsiella_aerogenes.CDS.4297

55. dGTP triphosphohydrolase, EC 3.1.5.1
   H2O + dGTP <-> Deoxyguanosine + Triphosphate  (cytosol)
   Genes: Klebsiella_aerogenes.CDS.3086

56. 2'-Deoxyguanosine 5'-triphosphate diphosphohydrolase, EC 3.6.1.-, 3.6.1.19
   H2O + dGTP -> PPi + 2 H+ + dGMP  (cytosol)
   Genes: Klebsiella_aerogenes.CDS.1722

57. 2'-Deoxyguanosine 5'-monophosphate phosphohydrolase, EC 3.1.3.5
   H2O + dGMP -> Phosphate + Deoxyguanosine  (cytosol)
   Genes: (Klebsiella_aerogenes.CDS.4277 and Klebsiella_aerogenes.CDS.1701) or Klebsiella_aerogenes.CDS.1701 or Klebsiella_aerogenes.CDS.2535

58. ATP:GDP phosphotransferase, EC 2.7.4.6
   ATP + GDP <-> ADP + GTP  (cytosol)
   Genes: Klebsiella_aerogenes.CDS.4297

59. Adenosine 5'-monophosphate phosphohydrolase, EC 3.1.3.5
   H2O + AMP -> Phosphate + Adenosine  (cytosol)
   Genes: Klebsiella_aerogenes.CDS.2728 or Klebsiella_aerogenes.CDS.3653 or Klebsiella_aerogenes.CDS.1701 or Klebsiella_aerogenes.CDS.2535

60. Adenosine aminohydrolase, EC 3.5.4.4
   H2O + H+ + Adenosine -> NH3 + Inosine  (cytosol)
   Genes: Klebsiella_aerogenes.CDS.1295

61. P1,P4-bis(5'-adenosyl)-tetraphosphate nucleotidebisphosphohydrolase, EC 3.6.1.41
   H2O + AppppA -> 2 ADP  (cytosol)
   Genes: Klebsiella_aerogenes.CDS.2969

62. allantoin transport in via proton symport
   H+ [extracellular space] + Allantoin [extracellular space] <-> H+ [cytosol] + Allantoin [cytosol]
   Genes: Klebsiella_aerogenes.CDS.1986 and Klebsiella_aerogenes.CDS.1041 and Klebsiella_aerogenes.CDS.632 and Klebsiella_aerogenes.CDS.1980

63. (S)(+)-Allantoin racemase, EC 5.1.99.3
   Allantoin <-> (R)-Allantoin  (cytosol)
   Genes: Klebsiella_aerogenes.CDS.1043

64. allantoin racemase, EC 5.1.99.3
   (S)-(+)-allantoin <-> (R)-Allantoin  (cytosol)
   Genes: Klebsiella_aerogenes.CDS.1043

65. GDP phosphohydrolase, EC 3.6.1.42, 3.6.1.6, 3.6.1.5
   H2O + GDP -> Phosphate + 2 H+ + GMP  (cytosol)
   Genes: Klebsiella_aerogenes.CDS.3443 and Klebsiella_aerogenes.CDS.3790

66. ADPribose ribophosphohydrolase, EC 3.6.1.53, 3.6.1.-, 3.6.1.21, 3.6.1.13
   H2O + ADPribose -> AMP + 2 H+ + ribose-5-phosphate  (cytosol)
   Genes: Klebsiella_aerogenes.CDS.2025 and Klebsiella_aerogenes.CDS.3861

67. 2'-Deoxyadenosine 5'-diphosphate:oxidized-thioredoxin 2'-oxidoreductase, EC 1.17.4.1
   ADP + trdrd -> H2O + dADP + trdox  (cytosol)
   Genes: (Klebsiella_aerogenes.CDS.1613 and Klebsiella_aerogenes.CDS.1611 and Klebsiella_aerogenes.CDS.1612) or Klebsiella_aerogenes.CDS.108 or Klebsiella_aerogenes.CDS.109

68. GTP:pyruvate 2-O-phosphotransferase, EC 2.7.1.40
   Pyruvate + GTP -> GDP + Phosphoenolpyruvate + H+  (cytosol)
   Genes: Klebsiella_aerogenes.CDS.1454 and Klebsiella_aerogenes.CDS.387

69. ATP:GTP 3'-diphosphotransferase, EC 2.7.6.5
   ATP + GTP -> AMP + 2 H+ + Guanosine 5'-triphosphate,3'-diphosphate  (cytosol)
   Genes: Klebsiella_aerogenes.CDS.1723 or Klebsiella_aerogenes.CDS.3822

70. Guanosine 3'-diphosphate 5'-triphosphate 5'-phosphohydrolase, EC 3.6.1.40, 3.6.1.11
   H2O + Guanosine 5'-triphosphate,3'-diphosphate -> Phosphate + H+ + Guanosine 3',5'-bis(diphosphate)  (cytosol)
   Genes: Klebsiella_aerogenes.CDS.4651

71. guanosine-3',5'-bis(diphosphate) 3'-diphosphohydrolase, EC 3.1.7.2
   H2O + Guanosine 3',5'-bis(diphosphate) -> PPi + GDP  (cytosol)
   Genes: Klebsiella_aerogenes.CDS.3822

72. ATP diphosphate-lyase (cyclizing; 3',5'-cyclic-AMP-forming), EC 4.6.1.1
   ATP -> PPi + H+ + cAMP  (cytosol)
   Genes: Klebsiella_aerogenes.CDS.4833 and Klebsiella_aerogenes.CDS.4673

73. Adenosine 3',5'-phosphate 5'-nucleotidohydrolase, EC 3.1.4.53, 3.1.4.17
   H2O + cAMP <-> AMP + H+  (cytosol)
   Genes: Klebsiella_aerogenes.CDS.3396 and Klebsiella_aerogenes.CDS.2023

74. 2',3'-Cyclic AMP 3'-nucleotidohydrolase, EC 3.1.4.16
   H2O + 2',3'-Cyclic AMP -> H+ + 3'-AMP  (cytosol)
   Genes: Klebsiella_aerogenes.CDS.3327

75. 2',3'-Cyclic GMP 3'-nucleotidohydrolase, EC 3.1.4.16
   H2O + 2',3'-Cyclic GMP -> H+ + Gp  (cytosol)
   Genes: Klebsiella_aerogenes.CDS.3327

76. GTP phosphohydrolase (vesicle-releasing), EC 3.6.5.1, 3.6.1.5, 3.6.1.15, 3.6.5.5, 3.6.5.2, 3.6.5.6, 3.6.5.3, 3.6.5.4
   H2O + GTP -> Phosphate + GDP + H+  (cytosol)
   Genes: Klebsiella_aerogenes.CDS.3278

77. 2'-Deoxyadenosine 5'-monophosphate phosphohydrolase, EC 3.1.3.5
   H2O + dAMP -> Phosphate + Deoxyadenosine  (cytosol)
   Genes: Klebsiella_aerogenes.CDS.2535 or Klebsiella_aerogenes.CDS.1701 or (Klebsiella_aerogenes.CDS.4277 and Klebsiella_aerogenes.CDS.1701)

78. Deoxyadenosine aminohydrolase, EC 3.5.4.4
   H2O + H+ + Deoxyadenosine -> NH3 + Deoxyinosine  (cytosol)
   Genes: Klebsiella_aerogenes.CDS.1295

79. GTP diphosphohydrolase (diphosphate-forming), EC 3.6.1.8, 3.6.1.19
   H2O + GTP -> PPi + 2 H+ + GMP  (cytosol)
   Genes: Klebsiella_aerogenes.CDS.1722

80. 2'-Deoxyguanosine 5'-diphosphate:oxidized-thioredoxin 2'-oxidoreductase, EC 1.17.4.1
   GDP + trdrd -> H2O + dGDP + trdox  (cytosol)
   Genes: (Klebsiella_aerogenes.CDS.1613 and Klebsiella_aerogenes.CDS.1611 and Klebsiella_aerogenes.CDS.1612) or Klebsiella_aerogenes.CDS.4653 or Klebsiella_aerogenes.CDS.108 or Klebsiella_aerogenes.CDS.109

81. ATP:carbamate phosphotransferase, EC 2.7.2.2
   ATP + CO2 + NH3 <-> ADP + 2 H+ + Carbamoylphosphate  (cytosol)
   Genes: Klebsiella_aerogenes.CDS.1907

82. Carbamoyl-phosphate:oxamate carbamoyltransferase, EC 2.1.3.5
   Carbamoylphosphate + Oxamate -> Phosphate + Oxalurate  (cytosol)
   Genes: Klebsiella_aerogenes.CDS.1046

83. ATP diphosphohydrolase (diphosphate-forming), EC 3.6.1.8
   H2O + ATP -> PPi + AMP + 2 H+  (cytosol)
   Genes: Klebsiella_aerogenes.CDS.1722 or Klebsiella_aerogenes.CDS.4160

84. 5-Hydroxyisourate amidohydrolase, EC 3.5.2.17
   H2O + 5-Hydroxyisourate -> H+ + 5-Hydroxy-2-oxo-4-ureido-2,5-dihydro-1H-imidazole-5-carboxylate  (cytosol)
   Genes: Klebsiella_aerogenes.CDS.1039 and Klebsiella_aerogenes.CDS.2558

85. rxn04457
   5-Hydroxy-2-oxo-4-ureido-2,5-dihydro-1H-imidazole-5-carboxylate -> CO2 + (R)-Allantoin  (cytosol)

86. 5-hydroxy-2-oxo-4-ureido-2,5-dihydro-1H-imidazole-5-carboxylate carboxy-lyase [(S)-allantoin-forming], EC 4.1.1.97
   H+ + 5-Hydroxy-2-oxo-4-ureido-2,5-dihydro-1H-imidazole-5-carboxylate -> CO2 + (S)-(+)-allantoin  (cytosol)
   Genes: Klebsiella_aerogenes.CDS.1038

87. ATP:dIDP phosphotransferase, EC 2.7.4.6
   ATP + dIDP <-> ADP + dITP  (cytosol)
   Genes: Klebsiella_aerogenes.CDS.4297

88. 2'-Deoxyinosine-5'-triphosphate pyrophosphohydrolase, EC 3.6.1.-, 3.6.1.19
   H2O + dITP -> PPi + 2 H+ + dIMP  (cytosol)
   Genes: Klebsiella_aerogenes.CDS.1947

89. 2'-Deoxyadenosine 5'-triphosphate:oxydized-thioredoxin 2'-oxidoreductase, EC 1.17.4.2
   ATP + trdrd -> H2O + dATP + trdox  (cytosol)
   Genes: Klebsiella_aerogenes.CDS.3358

90. Inosine 5'-triphosphate pyrophosphohydrolase, EC 3.6.1.-, 3.6.1.8, 3.6.1.19
   H2O + ITP -> PPi + 2 H+ + IMP  (cytosol)
   Genes: Klebsiella_aerogenes.CDS.1947

91. ATP:IDP phosphotransferase, EC 2.7.4.6
   ATP + IDP <-> ADP + ITP  (cytosol)
   Genes: Klebsiella_aerogenes.CDS.4297

92. ITP phosphohydrolase, EC 3.6.1.-, 3.6.1.15, 3.6.1.5
   H2O + ITP -> Phosphate + H+ + IDP  (cytosol)
   Genes: Klebsiella_aerogenes.CDS.2895

Genes: Klebsiella_aerogenes.CDS.2530, Klebsiella_aerogenes.CDS.1709, Klebsiella_aerogenes.CDS.1708, Klebsiella_aerogenes.CDS.3057, Klebsiella_aerogenes.CDS.2886, Klebsiella_aerogenes.CDS.4559, Klebsiella_aerogenes.CDS.2525, Klebsiella_aerogenes.CDS.1370, Klebsiella_aerogenes.CDS.1369, Klebsiella_aerogenes.CDS.1947, Klebsiella_aerogenes.CDS.3396, Klebsiella_aerogenes.CDS.2023, Klebsiella_aerogenes.CDS.1707, Klebsiella_aerogenes.CDS.3822, Klebsiella_aerogenes.CDS.3030, Klebsiella_aerogenes.CDS.1043, Klebsiella_aerogenes.CDS.210, Klebsiella_aerogenes.CDS.1701, Klebsiella_aerogenes.CDS.2535, Klebsiella_aerogenes.CDS.4277, Klebsiella_aerogenes.CDS.314, Klebsiella_aerogenes.CDS.1454, Klebsiella_aerogenes.CDS.387, Klebsiella_aerogenes.CDS.4284, Klebsiella_aerogenes.CDS.3358, Klebsiella_aerogenes.CDS.4651, Klebsiella_aerogenes.CDS.2938, Klebsiella_aerogenes.CDS.47, Klebsiella_aerogenes.CDS.4297, Klebsiella_aerogenes.CDS.2728, Klebsiella_aerogenes.CDS.3653, Klebsiella_aerogenes.CDS.1046, Klebsiella_aerogenes.CDS.3293, Klebsiella_aerogenes.CDS.3086, Klebsiella_aerogenes.CDS.2969, Klebsiella_aerogenes.CDS.3820, Klebsiella_aerogenes.CDS.1986, Klebsiella_aerogenes.CDS.1041, Klebsiella_aerogenes.CDS.632, Klebsiella_aerogenes.CDS.1980, Klebsiella_aerogenes.CDS.2321, Klebsiella_aerogenes.CDS.4256, Klebsiella_aerogenes.CDS.3443, Klebsiella_aerogenes.CDS.3790, Klebsiella_aerogenes.CDS.4838, Klebsiella_aerogenes.CDS.2552, Klebsiella_aerogenes.CDS.2025, Klebsiella_aerogenes.CDS.3861, Klebsiella_aerogenes.CDS.4839, Klebsiella_aerogenes.CDS.1613, Klebsiella_aerogenes.CDS.1611, Klebsiella_aerogenes.CDS.1612, Klebsiella_aerogenes.CDS.108, Klebsiella_aerogenes.CDS.109, Klebsiella_aerogenes.CDS.2532, Klebsiella_aerogenes.CDS.1723, Klebsiella_aerogenes.CDS.4833, Klebsiella_aerogenes.CDS.4673, Klebsiella_aerogenes.CDS.4270, Klebsiella_aerogenes.CDS.3327, Klebsiella_aerogenes.CDS.4285, Klebsiella_aerogenes.CDS.3278, Klebsiella_aerogenes.CDS.1722, Klebsiella_aerogenes.CDS.4324, Klebsiella_aerogenes.CDS.2895, Klebsiella_aerogenes.CDS.4653, Klebsiella_aerogenes.CDS.1907, Klebsiella_aerogenes.CDS.4160, Klebsiella_aerogenes.CDS.1039, Klebsiella_aerogenes.CDS.2558, Klebsiella_aerogenes.CDS.1040, Klebsiella_aerogenes.CDS.17, Klebsiella_aerogenes.CDS.2551, Klebsiella_aerogenes.CDS.4271, Klebsiella_aerogenes.CDS.1295, Klebsiella_aerogenes.CDS.1038